Pathway: Novobiocin biosynthesis - Proteus mirabilis CYPV1
KEGG pathway pvl00401
Organism: Proteus mirabilis CYPV1 (Prokaryotes > Bacteria > Enterobacteria > Proteus)
Projected from a reference pathway through KEGG orthologs, so not all of it need apply to this organism.
Only part of this genome's gene assignments is listed here.
Class: Metabolism > Biosynthesis of other secondary metabolites

[Reactions]
* L-Tyrosine <=> 3-(4-Hydroxyphenyl)pyruvate. L-Tyrosine + 2-Oxoglutarate <=> 3-(4-Hydroxyphenyl)pyruvate + L-Glutamate (R00734, EC 2.6.1.1, 2.6.1.9). Catalysed by aspartate aminotransferase: AOB99_06260; histidinol-phosphate aminotransferase: AOB99_09235.
* Prephenate => 3-(4-Hydroxyphenyl)pyruvate. Prephenate + NAD+ <=> 3-(4-Hydroxyphenyl)pyruvate + CO2 + NADH + H+ (R01728, EC 1.3.1.12). Catalysed by chorismate mutase / prephenate dehydrogenase: tyrA (AOB99_04685).
